AGORA2 Salmonella enterica enterica sv Typhimurium LT2: Beta-alanine metabolism
Organism: Salmonella enterica enterica sv Typhimurium LT2
3 reactions and 3 genes.

1. Aminobutyraldehyde Dehydrogenase (ABUTD), EC 1.2.1.-, 1.2.1.19, 1.2.1.3
   4-Aminobutanal + H2O + NAD+ → 4-Aminobutanoate + 2 H+ + NADH  (cytosol)
   Genes: 99287.1.peg.1546 or 99287.1.peg.3020
   Rhea 19108; KEGG R02549; MetaNetX MNXR95191

2. 4-Aminobutyraldehyde:nad[c]+ oxidoreductase (ABUTR), EC 1.2.1.3
   4-Aminobutanal + H2O + NADP+ ⇌ 4-Aminobutanoate + 2 H+ + NADPH  (cytosol)
   Genes: 99287.1.peg.3020
   MetaNetX MNXR14923

3. Aspartate 1-Decarboxylase (ASP1DC), EC 4.1.1.11, 4.1.1.15
   L-aspartate + H+ → beta-alanine + CO2  (cytosol)
   Genes: 99287.12.190.peg
   Rhea 19500; KEGG R00489; MetaNetX MNXR96077